m9-EX_glc_e:2.48-EX_glcn_e:2.48-EX_fru_e:0.44Context_Model (extrevaro/e-merlin): Oxidative Phosphorylation
Organism: Pseudomonas putida KT2440
20 reactions and 68 genes.
The model file names no subsystems; reactions are grouped by the subsystem or pathway that their identifiers have in BiGG, VMH, KEGG or MetaCyc, so a group may be only a fragment of its pathway.

- 2 H+ [cytosol] + 0.5 O2 [cytosol] + Ubiquinol-8 [cytosol] => H2O [cytosol] + 2 H+ [periplasm] + Ubiquinone-8 [cytosol]. Cytochrome oxidase bd (ubiquinol-8: 2 protons) (periplasm), encoded by PP_4650 and PP_4651.
- 4 H+ [cytosol] + 0.5 O2 [cytosol] + Ubiquinol-8 [cytosol] => H2O [cytosol] + 4 H+ [periplasm] + Ubiquinone-8 [cytosol]. Cytochrome oxidase bo3 (ubiquinol-8: 4 protons) (periplasm), encoded by PP_0812 and PP_0813 and PP_0814 and PP_0815.
- Glycerol 3-phosphate + Ubiquinone-8 => Dihydroxyacetone phosphate + Ubiquinol-8 in the cytosol. Glycerol-3-phosphate dehydrogenase (ubiquinone-8), encoded by PP_1073.
- D-Glucose [periplasm] + H2O [periplasm] + Ubiquinone-8 [cytosol] => D-Gluconate [periplasm] + H+ [periplasm] + Ubiquinol-8 [cytosol]. Glucose dehydrogenase (ubiquinone-8 as acceptor) (periplasm), encoded by PP_1444.
- D-Lactate + Ubiquinone-8 => Pyruvate + Ubiquinol-8 in the cytosol. D-lactate dehydrogenase, encoded by PP_4737 or (PP_3745 and PP_3746 and PP_3747).
- L-Lactate + Ubiquinone-8 => Pyruvate + Ubiquinol-8 in the cytosol. L-Lactate dehydrogenase (ubiquinone) (EC 1.1.2.3), encoded by PP_4736.
- 4 H+ [cytosol] + NADH [cytosol] + Ubiquinone-8 [cytosol] => 3 H+ [periplasm] + NAD+ [cytosol] + Ubiquinol-8 [cytosol]. NADH dehydrogenase (ubiquinone-8 & 3 protons) (periplasm) (EC 1.6.5.3), encoded by PP_4119 and PP_4120 and PP_4121 and PP_4122 and PP_4123 and PP_4124 and PP_4125 and PP_4126 and PP_4127 and PP_4128 and PP_4129 and PP_4130 and PP_4131.
- H+ + NADH + Ubiquinone-8 => NAD+ + Ubiquinol-8 in the cytosol. NADH dehydrogenase (ubiquinone-8 ), encoded by PP_0626 or PP_3720.
- H+ + NADPH + Ubiquinone-8 => NADP+ + Ubiquinol-8 in the cytosol. NADPH Quinone Reductase (Ubiquinone-8), encoded by PP_0072 or PP_3606 or PP_3720.
- NAD+ + NADPH => NADH + NADP+ in the cytosol. NAD transhydrogenase (EC 1.6.1.1, 1.6.1.2, 1.6.1.3), encoded by PP_2151 or (PP_0155 and PP_0156).
- 5 H+ + 3 NADH + Nitrite => 2 H2O + 3 NAD+ + Ammonium in the cytosol. Nitrite Reductase (NADH) (EC 1.7.1.15, 1.7.1.4), encoded by PP_1705 and PP_1706.
- ATP C10H12N5O13P3 + Diphosphate <=> ADP C10H12N5O10P2 + Inorganic triphosphate in the cytosol. Polyphosphate kinase, encoded by PP_5217.
- ATP C10H12N5O13P3 + Phosphate <=> ADP C10H12N5O10P2 + Diphosphate in the cytosol. Polyphosphate kinase, encoded by PP_5217.
- Ubiquinone-8 + Succinate => Fumarate + Ubiquinol-8 in the cytosol. Succinate dehydrogenase (irreversible), encoded by PP_4190 and PP_4191 and PP_4192 and PP_4193.
- 2 H+ [periplasm] + NADH [cytosol] + NADP+ [cytosol] => 2 H+ [cytosol] + NAD+ [cytosol] + NADPH [cytosol]. NAD(P) transhydrogenase (periplasm) (EC 1.6.1.1), encoded by PP_2151 or (PP_0155 and PP_0156).
- H+ + NADPH + Oxidized thioredoxin => NADP+ + Reduced thioredoxin in the cytosol. Thioredoxin reductase (NADPH) (EC 1.6.4.5, 1.8.1.9), encoded by PP_0510 or (PP_0786 and PP_5069) or (PP_0786 and PP_5215).
- ADP C10H12N5O10P2 [cytosol] + 4 H+ [periplasm] + Phosphate [cytosol] <=> ATP C10H12N5O13P3 [cytosol] + H2O [cytosol] + 3 H+ [cytosol]. ATP synthase (four protons for one ATP) (periplasm) (EC 3.6.3.14), encoded by PP_5412 and PP_5413 and PP_5414 and PP_5415 and PP_5416 and PP_5417 and PP_5418 and PP_5419 and PP_5420.
- 2 Ferricytochrome c C42H52FeN8O6S2 [cytosol] + 2 H+ [cytosol] + Ubiquinol-8 [cytosol] => 2 Ferrocytochrome c C42H53FeN8O6S2 [cytosol] + 2 H+ [periplasm] + Ubiquinone-8 [cytosol]. Ubiquinol   cytochrome c reductase, encoded by PP_1317 and PP_1318 and PP_1319.
- 2 Ferrocytochrome c C42H53FeN8O6S2 [cytosol] + 2 H+ [cytosol] + 0.5 O2 [cytosol] => 2 Ferricytochrome c C42H52FeN8O6S2 [cytosol] + H2O [cytosol] + 2 H+ [periplasm]. Cytochrome c oxidase aa3  2 protons1 electron    periplasm, encoded by PP_0103 and PP_0104 and PP_0105 and PP_0106.
- 2 Ferrocytochrome c C42H53FeN8O6S2 [cytosol] + H+ [cytosol] + 0.5 O2 [cytosol] => 2 Ferricytochrome c C42H52FeN8O6S2 [cytosol] + H2O [cytosol] + H+ [periplasm]. Cytochrome c oxidase bb3  05 protons1 electron    periplasm, encoded by (PP_4250 and PP_4251 and PP_4252 and PP_4253) or (PP_4255 and PP_4256 and PP_4257 and PP_4258).